378_genome (pavan-kumar-s/community_modelling): sucrose degradation II (sucrose synthase)
Organism: an organism or community that the file does not name
13 reactions and 4 genes.

1. UTP:alpha-D-glucose-1-phosphate uridylyltransferase (rxn00213_c0), EC 2.7.7.64, 2.7.7.9
   UTP + Glucose-1-phosphate ⇌ PPi + UDP-glucose  (cytosol)
   Genes: NODE_1_283599_284375 or NODE_1_1235197_1234421

2. ATP:D-fructose 6-phosphotransferase (rxn00547_c0), EC 2.7.1.4
   ATP + D-Fructose → H+ + ADP + D-fructose-6-phosphate  (cytosol)

3. D-glucose-6-phosphate aldose-ketose-isomerase (rxn00558_c0), EC 5.3.1.9
   D-glucose-6-phosphate ⇌ D-fructose-6-phosphate  (cytosol)
   Genes: NODE_3_85712_87049

4. beta-D-Glucose 6-phosphate ketol-isomerase (rxn02380_c0), EC 5.3.1.9
   beta-D-Glucose 6-phosphate ⇌ D-fructose-6-phosphate  (cytosol)
   Genes: NODE_3_85712_87049

5. alpha-D-Glucose 1-phosphate 1,6-phosphomutase (rxn00704_c0), EC 5.4.2.2, 2.7.5.1
   Glucose-1-phosphate ⇌ D-glucose-6-phosphate  (cytosol)
   Genes: NODE_1_2227011_2228522

6. alpha-D-Glucose 6-phosphate ketol-isomerase (rxn01977_c0), EC 5.3.1.9
   D-glucose-6-phosphate ⇌ beta-D-Glucose 6-phosphate  (cytosol)
   Genes: NODE_3_85712_87049

7. alpha-D-glucose 1,6-phosphomutase (rxn12204_c0), EC 5.4.2.2, 2.7.5.1
   Glucose-1-phosphate ⇌ beta-D-Glucose 6-phosphate  (cytosol)
   Genes: NODE_1_2227011_2228522

8. D-Ribose 1,5-phosphomutase (rxn00778_c0), EC 5.4.2.2, 2.7.5.1
   Ribose 1-phosphate ⇌ ribose-5-phosphate  (cytosol)
   Genes: NODE_1_2227011_2228522

9. alpha-D-Hexose 1-phosphate 1,6-phosphomutase (rxn02379_c0), EC 5.4.2.2, 2.7.5.1
   alpha-D-Hexose 1-phosphate ⇌ alpha-D-Hexose 6-phosphate  (cytosol)
   Genes: NODE_1_2227011_2228522

10. ATP:D-fructose 6-phosphotransferase (rxn15081_c0), EC 2.7.1.4
   ATP + D-Fructose → H+ + ADP + 6-O-phosphonato-beta-D-fructofuranose  (cytosol)

11. alpha-D-Glucose 6-phosphate ketol-isomerase (rxn15364_c0), EC 5.3.1.9
   6-O-phosphonato-alpha-D-glucopyranose ⇌ 6-O-phosphonato-beta-D-fructofuranose  (cytosol)
   Genes: NODE_3_85712_87049

12. D-Ribose 1,5-phosphomutase (rxn15115_c0), EC 5.4.2.2, 2.7.5.1
   Ribose 1-phosphate ⇌ alpha-D-Ribose 5-phosphate  (cytosol)
   Genes: NODE_1_2227011_2228522

13. ATP:D-fructose 6-phosphotransferase (rxn15435_c0), EC 2.7.1.4
   ATP + FRUCTOSE → H+ + ADP + 6-O-phosphonato-beta-D-fructofuranose  (cytosol)

Genes: NODE_1_283599_284375, NODE_1_1235197_1234421, NODE_3_85712_87049, NODE_1_2227011_2228522